m9-EX_fer_e:2.91Context_Model (extrevaro/e-merlin): Cofactor and Prosthetic Group Biosynthesis, FeS clusters metabolism
Organism: Pseudomonas putida KT2440
3 reactions and 5 genes.
The model file names no subsystems; reactions are grouped by the subsystem or pathway that their identifiers have in BiGG, VMH, KEGG or MetaCyc, so a group may be only a fragment of its pathway.

reaction | equation | compartment | EC | gene rule | PMID
I2FE2SSfdx: ISC 2Fe 2S Synthesis | 2 Ferredoxin oxided form 2Fe 2S + 2 Fe2+ + 2 IscS with bound sulfur + IscU scaffold protein => 2 Ferredoxin oxided form 2Fe 2S + 4 H+ + 2 IscS sulfur acceptor protein + IscU with bound [2Fe-2S] cluster | cytosol | - | (PP_0842 and PP_0843 and PP_0844 and PP_0847) or (PP_0843 and PP_0844 and PP_0847 and PP_2435) | -
I2FE2SS2fdx: ISC 2Fe 2S Synthesis II | 2 Ferredoxin oxided form 2Fe 2S + 2 Fe2+ + 2 IscS with bound sulfur + IscU with bound [2Fe-2S] cluster => 2 Ferredoxin oxided form 2Fe 2S + 4 H+ + 2 IscS sulfur acceptor protein + IscU with two bound [2Fe-2S] clusters | cytosol | - | (PP_0842 and PP_0843 and PP_0844 and PP_0847) or (PP_0843 and PP_0844 and PP_0847 and PP_2435) | -
I4FE4SRfdx: ISC 4Fe 4S Reduction | 2 Ferredoxin oxided form 2Fe 2S + 4 H+ + IscU with two bound [2Fe-2S] clusters => 2 Ferredoxin oxided form 2Fe 2S + IscU with bound [4Fe-4S] cluster | cytosol | - | PP_0843 and PP_0847 | -

Genes: PP_0842, PP_0843, PP_0844, PP_0847, PP_2435